Vitamins and Cofactor Biosynthesis in an organism or community that the file does not name
Subsystem of SRR9220310.asm1 (Gibbons-Lab/2021_microbiome_course_data), a genome-scale metabolic model of an organism or community that the file does not name. It holds 6 reactions and 2 genes.
The model file names no subsystems; reactions are grouped by the subsystem or pathway that their identifiers have in BiGG, VMH, KEGG or MetaCyc, so a group may be only a fragment of its pathway.

- 4-Amino-5-hydroxymethyl-2-methylpyrimidine + CTP => 4-Amino-2-methyl-5-phosphomethylpyrimidine + CDP + H+ in the cytosol. Hydroxymethylpyrimidine kinase (CTP), encoded by k141_66_23. MetaNetX MNXR143165.
- 4-Amino-5-hydroxymethyl-2-methylpyrimidine + UTP => 4-Amino-2-methyl-5-phosphomethylpyrimidine + H+ + UDP in the cytosol. Hydroxymethylpyrimidine kinase (UTP), encoded by k141_66_23. MetaNetX MNXR143166.
- 4-Amino-5-hydroxymethyl-2-methylpyrimidine + GTP => 4-Amino-2-methyl-5-phosphomethylpyrimidine + GDP + H+ in the cytosol. Hydroxymethylpyrimidine kinase (GTP), encoded by k141_66_23. MetaNetX MNXR143167.
- D-4'-Phosphopantothenate + CTP + L-Cysteine => N-((R)-4-Phosphopantothenoyl)-L-cysteine + CDP + H+ + Phosphate in the cytosol. Phosphopantothenate-cysteine ligase (EC 6.3.2.5), encoded by k141_100_6. MetaNetX MNXR103118.
- 5-amino-1-(5-phospho-D-ribosyl)imidazole => 5-hydroxybenzimidazole + Formate + Ammonium + Phosphate in the cytosol. 5-hydroxybenzimidazole synthase, no gene assigned. MetaNetX MNXR95077.
- 5-hydroxybenzimidazole + 2 S-Adenosyl-L-methionine + Nicotinamide adenine dinucleotide phosphate - reduced => 2 S-Adenosyl-L-homocysteine + 5,6-Dimethylbenzimidazole + H2O + H+ + Nicotinamide adenine dinucleotide phosphate in the cytosol. 5-hydroxybenzimidazole methyltransferase, no gene assigned. MetaNetX MNXR95075.

Genes: k141_66_23, k141_100_6